Pathway: Inositol phosphate metabolism - Pasteurella multocida 36950
KEGG pathway pmp00562
Organism: Pasteurella multocida 36950 (Prokaryotes > Bacteria > other Gammaproteobacteria > Pasteurella)
The steps and any description are KEGG's general ones. This genome's genes are matched to them by orthology.
Class: Metabolism > Carbohydrate metabolism

Reactions:
1D-myo-Inositol 3-phosphate => myo-Inositol. 1D-myo-Inositol 3-phosphate + H2O <=> myo-Inositol + Orthophosphate (R01187, EC 3.1.3.25). Catalysed by myo-inositol-1(or 4)-monophosphatase: suhB (Pmu_03790).
Inositol 1-phosphate => myo-Inositol. Inositol 1-phosphate + H2O <=> myo-Inositol + Orthophosphate (R01185, EC 3.1.3.25). Catalysed by myo-inositol-1(or 4)-monophosphatase: suhB.
Glycerone phosphate => D-Glyceraldehyde 3-phosphate. D-Glyceraldehyde 3-phosphate <=> Glycerone phosphate (R01015, EC 5.3.1.1). Catalysed by triosephosphate isomerase (TIM): tpiA1 (Pmu_19740), tpiA2 (Pmu_21400).
myo-Inositol 4-phosphate => myo-Inositol. myo-Inositol 4-phosphate + H2O <=> myo-Inositol + Orthophosphate (R01186, EC 3.1.3.25). Catalysed by myo-inositol-1(or 4)-monophosphatase: suhB.
